One subsystem of Lactobacillus helveticus strain AJT (Tjmoutinho/Lactobacillus), a genome-scale metabolic model of Lactobacillus helveticus: 6 reactions and 8 genes.
The model file names no subsystems; reactions are grouped by the subsystem or pathway that their identifiers have in BiGG, VMH, KEGG or MetaCyc, so a group may be only a fragment of its pathway.

1. ATP:thiamine diphosphotransferase, EC 2.7.6.2
   ATP + Thiamin <=> AMP + TPP + H+  (cytosol)
   Genes: 1587__SBML_DOT5SBML_DOT__peg_._478

2. ATP:thiamin-phosphate phosphotransferase, EC 2.7.4.16
   ATP + H+ + Thiamine phosphate <=> ADP + TPP  (cytosol)
   Genes: 1587__SBML_DOT5SBML_DOT__peg_._615

3. Thiamin hydrolase, EC 3.5.99.2
   H2O + Thiamin => H+ + Toxopyrimidine + 4-Methyl-5--2-hydroxyethyl-thiazole  (cytosol)
   Genes: 1587__SBML_DOT5SBML_DOT__peg_._2010

4. ATP:4-amino-5-hydroxymethyl-2-methylpyrimidine 5-phosphotransferase, EC 2.7.1.49
   ATP + Toxopyrimidine <=> ADP + H+ + 4-Amino-5-phosphomethyl-2-methylpyrimidine  (cytosol)
   Genes: 1587__SBML_DOT5SBML_DOT__peg_._2094

5. ATP:4-amino-2-methyl-5-phosphomethylpyrimidine phosphotransferase, EC 2.7.4.7
   ATP + H+ + 4-Amino-5-phosphomethyl-2-methylpyrimidine <=> ADP + 4-Amino-2-methyl-5-diphosphomethylpyrimidine  (cytosol)
   Genes: 1587__SBML_DOT5SBML_DOT__peg_._2094

6. 1-Deoxy-D-xylulose-5-phosphate pyruvate-lyase (carboxylating), EC 2.2.1.7
   Pyruvate + H+ + Glyceraldehyde3-phosphate => CO2 + 1-deoxy-D-xylulose5-phosphate  (cytosol)
   Genes: 1587__SBML_DOT5SBML_DOT__peg_._1680 or 1587__SBML_DOT5SBML_DOT__peg_._1681 or 1587__SBML_DOT5SBML_DOT__peg_._1682 or 1587__SBML_DOT5SBML_DOT__peg_._1683

Genes: 1587__SBML_DOT5SBML_DOT__peg_._2094, 1587__SBML_DOT5SBML_DOT__peg_._478, 1587__SBML_DOT5SBML_DOT__peg_._2010, 1587__SBML_DOT5SBML_DOT__peg_._1680, 1587__SBML_DOT5SBML_DOT__peg_._1681, 1587__SBML_DOT5SBML_DOT__peg_._1682, 1587__SBML_DOT5SBML_DOT__peg_._1683, 1587__SBML_DOT5SBML_DOT__peg_._615

Subsystem: Thiamine metabolism